Peptide metabolism in Escherichia coli LCT EC52
Subsystem of AGORA2 Escherichia coli LCT EC52, a genome-scale metabolic model of Escherichia coli LCT EC52, version 2.01. It holds 18 reactions and 10 genes.

reaction | equation | compartment | EC | gene rule | PMID
Hydrolysis of L-alanyl-L-aspartate | L-alanyl-L-aspartate + H2O <-> L-alanine + L-aspartate | cytosol | 3.4.11.23 | (D833_RS0122840 or WP_001018194.1) or D833_RS0112515 or D833_RS0102485 or D833_RS0116245 or D833_RS0113265 or D833_RS0115715 or (D833_RS0103065 or WP_000133524.1) or (D833_RS0124060 or D833_RS0115715) | -
Hydrolysis of L-alanyl-L-glutamine | L-alanyl-L-glutamine + H2O <-> L-alanine + L-glutamine | cytosol | 3.4.11.23 | (WP_001018194.1 or D833_RS0122840) or D833_RS0112515 or D833_RS0102485 or D833_RS0116245 or D833_RS0113265 or D833_RS0115715 or (WP_000133524.1 or D833_RS0103065) or (D833_RS0124060 or D833_RS0115715) | -
Hydrolysis of L-alanyl-L-glutamate | L-alanyl-L-glutamate + H2O <-> L-alanine + L-glutamate | cytosol | 3.4.11.23 | (WP_001018194.1 or D833_RS0122840) or D833_RS0112515 or D833_RS0102485 or D833_RS0116245 or D833_RS0113265 or D833_RS0115715 or (WP_000133524.1 or D833_RS0103065) or (D833_RS0124060 or D833_RS0115715) | -
Hydrolysis of L-alanylglycine | L-alanylglycine + H2O <-> L-alanine + Glycine | cytosol | 3.4.11.23 | (WP_001018194.1 or D833_RS0122840) or D833_RS0112515 or D833_RS0102485 or D833_RS0116245 or D833_RS0113265 or D833_RS0115715 or (D833_RS0103065 or WP_000133524.1) or (D833_RS0124060 or D833_RS0115715) | -
Hydrolysis of L-alanyl-L-histidine | L-alanyl-L-histidine + H2O <-> L-alanine + L-histidine | cytosol | 3.4.11.23 | (WP_001018194.1 or D833_RS0122840) or D833_RS0112515 or D833_RS0102485 or D833_RS0116245 or D833_RS0113265 or D833_RS0115715 or (WP_000133524.1 or D833_RS0103065) or (D833_RS0115715 or D833_RS0124060) | -
Hydrolysis of L-alanyl-L-leucine | L-alanyl-L-leucine + H2O <-> L-alanine + L-leucine | cytosol | 3.4.11.23 | (WP_001018194.1 or D833_RS0122840) or D833_RS0112515 or D833_RS0102485 or D833_RS0116245 or D833_RS0113265 or D833_RS0115715 or (WP_000133524.1 or D833_RS0103065) or (D833_RS0115715 or D833_RS0124060) | -
Hydrolysis of L-alanyl-L-threonine | L-alanyl-L-threonine + H2O <-> L-alanine + L-threonine | cytosol | 3.4.11.23 | (D833_RS0122840 or WP_001018194.1) or D833_RS0112515 or D833_RS0102485 or D833_RS0116245 or D833_RS0113265 or D833_RS0115715 or (WP_000133524.1 or D833_RS0103065) or (D833_RS0115715 or D833_RS0124060) | -
Hydrolysis of L-methionyl-L-alanine | H2O + L-methionyl-L-alanine <-> L-alanine + L-methionine | cytosol | 3.4.11.23 | (D833_RS0122840 or WP_001018194.1) or D833_RS0112515 or D833_RS0102485 or D833_RS0116245 or D833_RS0113265 or D833_RS0115715 or (WP_000133524.1 or D833_RS0103065) or (D833_RS0115715 or D833_RS0124060) | -
Hydrolysis of Glycyl-L-methionine | Glycyl-L-methionine + H2O <-> Glycine + L-methionine | cytosol | 3.4.11.23 | (D833_RS0122840 or WP_001018194.1) or D833_RS0112515 or D833_RS0102485 or D833_RS0116245 or D833_RS0113265 or D833_RS0115715 or (D833_RS0103065 or WP_000133524.1) or (D833_RS0115715 or D833_RS0124060) | -
Hydrolysis of Glycyl-L-asparagine | Glycyl-L-asparagine + H2O <-> L-asparagine + Glycine | cytosol | 3.4.11.23 | (WP_001018194.1 or D833_RS0122840) or D833_RS0112515 or D833_RS0102485 or D833_RS0116245 or D833_RS0113265 or D833_RS0115715 or (D833_RS0103065 or WP_000133524.1) or (D833_RS0115715 or D833_RS0124060) | -
Hydrolysis of Glycyl-L-aspartate | Glycyl-L-aspartate + H2O <-> L-aspartate + Glycine | cytosol | 3.4.11.23 | (WP_001018194.1 or D833_RS0122840) or D833_RS0112515 or D833_RS0102485 or D833_RS0116245 or D833_RS0113265 or D833_RS0115715 or (WP_000133524.1 or D833_RS0103065) or (D833_RS0124060 or D833_RS0115715) | -
Hydrolysis of Glycyl-L-glutamine | Glycyl-L-glutamine + H2O <-> L-glutamine + Glycine | cytosol | 3.4.11.23 | (WP_001018194.1 or D833_RS0122840) or D833_RS0112515 or D833_RS0102485 or D833_RS0116245 or D833_RS0113265 or D833_RS0115715 or (WP_000133524.1 or D833_RS0103065) or (D833_RS0115715 or D833_RS0124060) | -
Hydrolysis of Glycyl-L-glutamate | Glycyl-L-glutamate + H2O <-> L-glutamate + Glycine | cytosol | 3.4.11.23 | (WP_001018194.1 or D833_RS0122840) or D833_RS0112515 or D833_RS0102485 or D833_RS0116245 or D833_RS0113265 or D833_RS0115715 or (D833_RS0103065 or WP_000133524.1) or (D833_RS0124060 or D833_RS0115715) | -
Hydrolysis of Glycylleucine | Glycylleucine + H2O <-> Glycine + L-leucine | cytosol | 3.4.11.2 | (D833_RS0122840 or WP_001018194.1) or D833_RS0112515 or D833_RS0102485 or D833_RS0116245 or D833_RS0113265 or D833_RS0115715 or (D833_RS0103065 or WP_000133524.1) or (D833_RS0115715 or D833_RS0124060) | -
Hydrolysis of Glycylphenylalanine | Glycylphenylalanine + H2O <-> Glycine + L-phenylalanine | cytosol | 3.4.11.2 | (D833_RS0122840 or WP_001018194.1) or D833_RS0112515 or D833_RS0102485 or D833_RS0116245 or D833_RS0113265 or D833_RS0115715 or (WP_000133524.1 or D833_RS0103065) or (D833_RS0124060 or D833_RS0115715) | -
Hydrolysis of Prolylglycine | Glycylproline + H2O <-> Glycine + L-proline | cytosol | 3.4.13.18 | (D833_RS0122840 or WP_001018194.1) or D833_RS0112515 or D833_RS0102485 or D833_RS0116245 or D833_RS0113265 or D833_RS0115715 or (D833_RS0103065 or WP_000133524.1) or (D833_RS0124060 or D833_RS0115715) | -
Hydrolysis of Glycyl-L-tyrosine | Glycyl-L-tyrosine + H2O <-> Glycine + L-tyrosine | cytosol | 3.4.11.23 | (D833_RS0122840 or WP_001018194.1) or D833_RS0112515 or D833_RS0102485 or D833_RS0116245 or D833_RS0113265 or D833_RS0115715 or (WP_000133524.1 or D833_RS0103065) or (D833_RS0124060 or D833_RS0115715) | -
Gly-Cys aminopeptidase | Gly-Cys + H2O -> L-cysteine + Glycine | cytosol | - | (D833_RS0122840 or WP_001018194.1) or D833_RS0112515 or D833_RS0102485 or D833_RS0116245 or D833_RS0113265 or D833_RS0115715 or (WP_000133524.1 or D833_RS0103065) or (D833_RS0115715 or D833_RS0124060) | -

Genes: D833_RS0122840, WP_001018194.1, D833_RS0112515, D833_RS0102485, D833_RS0116245, D833_RS0113265, D833_RS0115715, D833_RS0103065, WP_000133524.1, D833_RS0124060